all_models_refined (auz107/DS_Lab): Cysteine Metabolism
Organism: Klebsiella pneumoniae
12 reactions and 23 genes.

1. alanyl aminopeptidase (cys-gly), EC 3.4.11.1, 3.4.11.2, 3.4.11.23
   Cys-Gly + H2O => L-Cysteine + Glycine  (cytosol)
   Genes: KPN_04665 or KPN_02855 or KPN_00968 or KPN_02862

2. Cysteine Desulfhydrase, EC 4.4.1.1, 4.4.1.28, 4.4.1.8
   L-Cysteine + H2O => Hydrogen sulfide + Ammonium + Pyruvate  (cytosol)
   Genes: KPN_03428

3. cysteine synthase, EC 2.5.1.47, 2.5.1.65
   O-Acetyl-L-serine + Hydrogen sulfide => Acetate + L-Cysteine + H+  (cytosol)
   Genes: KPN_02769 or KPN_02761 or KPN_00409

4. D-cysteine desulfhydrase, EC 4.4.1.15
   D-Cysteine + H2O => Hydrogen sulfide + Ammonium + Pyruvate  (cytosol)
   Genes: KPN_02417

5. L-cysteine sulfinic acid desulfurase, EC 4.1.1.12, 4.4.1.1
   3-Sulfino-L-alanine + 2 H+ => L-Alanine + sulfur dioxide  (cytosol)
   Genes: KPN_03161

6. 3-mercaptopyruvate sulfurtransferase, EC 2.8.1.2
   Hydrogen cyanide + Mercaptopyruvate => H+ + Pyruvate + Thiocyanate  (cytosol)
   Genes: KPN_02851

7. Sulfate adenyltransferase, EC 2.7.7.4
   ATP + GTP + H2O + Sulfate => Adenosine 5'-phosphosulfate + GDP + Phosphate + Diphosphate  (cytosol)
   Genes: KPN_03113 and KPN_03114

8. adenylyl-sulfate kinase, EC 2.7.1.25
   Adenosine 5'-phosphosulfate + ATP => ADP + H+ + 3'-Phosphoadenylyl sulfate  (cytosol)
   Genes: KPN_03112

9. phosphoadenylyl-sulfate reductase (thioredoxin), EC 1.8.4.8
   3'-Phosphoadenylyl sulfate + Reduced thioredoxin => 2 H+ + Adenosine 3',5'-bisphosphate + Sulfite + Oxidized thioredoxin  (cytosol)
   Genes: KPN_03117 and KPN_02905 or KPN_03117 and KPN_04282

10. sulfite reductase (NADPH2)
   5 H+ + 3 Nicotinamide adenine dinucleotide phosphate - reduced + Sulfite => 3 H2O + Hydrogen sulfide + 3 Nicotinamide adenine dinucleotide phosphate  (cytosol)
   Genes: KPN_03119 and KPN_03118

11. phosphoadenylyl-sulfate reductase (glutaredoxin), EC 1.8.4.8
   glutaredoxin (reduced) + 3'-Phosphoadenylyl sulfate => glutaredoxin (oxidized) + 2 H+ + Adenosine 3',5'-bisphosphate + Sulfite  (cytosol)
   Genes: KPN_03117 and KPN_00880 or KPN_03117 and KPN_01992 or KPN_03117 or KPN_03117 and KPN_03954

12. serine O-acetyltransferase, EC 2.3.1.30
   Acetyl-CoA + L-Serine <=> O-Acetyl-L-serine + Coenzyme A  (cytosol)
   Genes: KPN_03951